Transport in an organism or community that the file does not name
Subsystem of Salmonella_SEED_model (hariszaf/Salmonella-infantis-GEM), a genome-scale metabolic model of an organism or community that the file does not name. It holds 130 reactions and 188 genes.
The model file names no subsystems; reactions are grouped by the subsystem or pathway that their identifiers have in BiGG, VMH, KEGG or MetaCyc, so a group may be only a fragment of its pathway.

1. ADNt2r
   H+ [extracellular_0] + Adenosine [extracellular_0] ⇌ H+ [cytosol_0] + Adenosine [cytosol_0]
   Genes: fig|6666666.963724.peg.1672

2. Transport of dicarboxylates extracellular, EC 2.A.56.-.-
   H+ [extracellular_0] + Fumarate [extracellular_0] ⇌ H+ [cytosol_0] + Fumarate [cytosol_0]
   Genes: fig|6666666.963724.peg.1596 or fig|6666666.963724.peg.3102 or fig|6666666.963724.peg.1407

3. hydrogenase (ubiquinone-8: 2 protons), EC 1.18.99.1
   2 H+ [cytosol_0] + H2 [cytosol_0] + Ubiquinone-8 [cytosol_0] → 2 H+ [extracellular_0] + Ubiquinol-8 [cytosol_0]
   Genes: unknown gene and fig|6666666.963724.peg.1086 and (fig|6666666.963724.peg.4416 or fig|6666666.963724.peg.290 or fig|6666666.963724.peg.1303) and fig|6666666.963724.peg.1085 and fig|6666666.963724.peg.1087 and fig|6666666.963724.peg.1084 and fig|6666666.963724.peg.1088 and fig|6666666.963724.peg.1089 and unknown genes

4. L-methionine R-oxide transport via ABC system
   H2O [cytosol_0] + ATP [cytosol_0] + L-methionine R-oxide [extracellular_0] → ADP [cytosol_0] + Phosphate [cytosol_0] + H+ [cytosol_0] + L-methionine R-oxide [cytosol_0]
   Genes: (fig|6666666.963724.peg.2540 or fig|6666666.963724.peg.4017) and (fig|6666666.963724.peg.2541 or fig|6666666.963724.peg.4019) and unknown gene

5. Lead (Pb+2) ABC transporter
   H2O [cytosol_0] + ATP [cytosol_0] + Pb [cytosol_0] → ADP [cytosol_0] + Phosphate [cytosol_0] + H+ [cytosol_0] + Pb [extracellular_0]
   Genes: fig|6666666.963724.peg.4004 or fig|6666666.963724.peg.283 or fig|6666666.963724.peg.889

6. glycine transport in/out via proton symport, EC 2.A.3.1.-
   Glycine [extracellular_0] + H+ [extracellular_0] ⇌ Glycine [cytosol_0] + H+ [cytosol_0]
   Genes: fig|6666666.963724.peg.3003 or fig|6666666.963724.peg.3553

7. deoxyuridine transport in via proton symport
   H+ [extracellular_0] + Deoxyuridine [extracellular_0] ⇌ H+ [cytosol_0] + Deoxyuridine [cytosol_0]
   Genes: fig|6666666.963724.peg.1672

8. phosphate ABC transporter permease protein
   PPi [cytosol_0] + H+ [cytosol_0] → PPi [extracellular_0] + H+ [extracellular_0]
   Genes: fig|6666666.963724.peg.1532

9. Transport of putrescine extracellular
   H+ [extracellular_0] + Putrescine [extracellular_0] → H+ [cytosol_0] + Putrescine [cytosol_0]
   Genes: fig|6666666.963724.peg.1334

10. putrescine/ornithine antiporter
   Ornithine [cytosol_0] + Putrescine [extracellular_0] ⇌ Ornithine [extracellular_0] + Putrescine [cytosol_0]
   Genes: fig|6666666.963724.peg.1334

11. arginine/ornithine antiporter
   L-Arginine [extracellular_0] + Ornithine [cytosol_0] ⇌ L-Arginine [cytosol_0] + Ornithine [extracellular_0]
   Genes: fig|6666666.963724.peg.2059 or fig|6666666.963724.peg.4170

12. salicin transport via PEP:Pyr PTS
   Phosphoenolpyruvate [cytosol_0] + Salicin [extracellular_0] ⇌ Pyruvate [cytosol_0] + Salicin-6P [cytosol_0]
   Genes: unknown gene and fig|6666666.963724.peg.2816 and unknown genes

13. D-glucosamine transport via PEP:Pyr PTS
   Phosphoenolpyruvate [cytosol_0] + GLUM [extracellular_0] ⇌ Pyruvate [cytosol_0] + D-Glucosamine phosphate [cytosol_0]
   Genes: fig|6666666.963724.peg.2816 and unknown gene

14. D-fructose transport via PEP:Pyr PTS
   Phosphoenolpyruvate [cytosol_0] + D-Fructose [extracellular_0] ⇌ Pyruvate [cytosol_0] + D-fructose-1-phosphate [cytosol_0]
   Genes: (fig|6666666.963724.peg.3433 or fig|6666666.963724.peg.2146) and fig|6666666.963724.peg.2144 and unknown gene and fig|6666666.963724.peg.2816 and (fig|6666666.963724.peg.2146 or fig|6666666.963724.peg.3433)

15. mannitol transport via PEP:Pyr PTS
   Phosphoenolpyruvate [cytosol_0] + D-Mannitol [extracellular_0] ⇌ Pyruvate [cytosol_0] + D-mannitol-1-phosphate [cytosol_0]
   Genes: fig|6666666.963724.peg.2816 and fig|6666666.963724.peg.1974 and fig|6666666.963724.peg.1974 and fig|6666666.963724.peg.1974 and unknown gene

16. maltose transport via PEP:Pyr PTS
   Phosphoenolpyruvate [cytosol_0] + Maltose [extracellular_0] ⇌ Pyruvate [cytosol_0] + maltose-6-phosphate [cytosol_0]
   Genes: fig|6666666.963724.peg.4860 or (unknown gene and fig|6666666.963724.peg.2045 and fig|6666666.963724.peg.2816 and fig|6666666.963724.peg.2045)

17. sucrose transport via PEP:Pyr PTS
   Phosphoenolpyruvate [cytosol_0] + Sucrose [extracellular_0] ⇌ Pyruvate [cytosol_0] + 6-Phosphosucrose [cytosol_0]
   Genes: unknown genes and fig|6666666.963724.peg.2816

18. Galactitol transport via PEP:Pyr PTS
   Phosphoenolpyruvate [cytosol_0] + Dulcose [extracellular_0] ⇌ Pyruvate [cytosol_0] + Galactitol 1-phosphate [cytosol_0]
   Genes: fig|6666666.963724.peg.2816 and (fig|6666666.963724.peg.94 or fig|6666666.963724.peg.2316) and (fig|6666666.963724.peg.2317 or fig|6666666.963724.peg.93 or fig|6666666.963724.peg.98) and (fig|6666666.963724.peg.95 or fig|6666666.963724.peg.100 or fig|6666666.963724.peg.2315) and unknown gene

19. N-Acetyl-D-glucosamine transport via PEP:Pyr PTS
   Phosphoenolpyruvate [cytosol_0] + N-Acetyl-D-glucosamine [extracellular_0] ⇌ Pyruvate [cytosol_0] + N-Acetyl-D-glucosamine 6-phosphate [cytosol_0]
   Genes: unknown gene and fig|6666666.963724.peg.1351 and fig|6666666.963724.peg.1351 and fig|6666666.963724.peg.2816

20. arbutin transport via PEP:Pyr PTS
   Phosphoenolpyruvate [cytosol_0] + Ursin [extracellular_0] ⇌ Pyruvate [cytosol_0] + Arbutin-6P [cytosol_0]
   Genes: unknown gene and fig|6666666.963724.peg.2816 and unknown genes

21. D-sorbitol transport via PEP:Pyr PTS
   Phosphoenolpyruvate [cytosol_0] + Sorbitol [extracellular_0] ⇌ Pyruvate [cytosol_0] + Sorbitol 6-phosphate [cytosol_0]
   Genes: fig|6666666.963724.peg.1069 and unknown genes and fig|6666666.963724.peg.2816 and fig|6666666.963724.peg.1071

22. D-mannose transport via PEP:Pyr PTS
   Phosphoenolpyruvate [cytosol_0] + D-Mannose [extracellular_0] ⇌ Pyruvate [cytosol_0] + D-mannose-6-phosphate [cytosol_0]
   Genes: fig|6666666.963724.peg.4458 or (unknown gene and fig|6666666.963724.peg.4457 and fig|6666666.963724.peg.4456 and fig|6666666.963724.peg.4456 and fig|6666666.963724.peg.2816)

23. D glucose transport via PEP Pyr PTS
   D-Glucose [extracellular_0] + Phosphoenolpyruvate [cytosol_0] ⇌ Pyruvate [cytosol_0] + D-glucose-6-phosphate [cytosol_0]
   Genes: (fig|6666666.963724.peg.555 and fig|6666666.963724.peg.555 and fig|6666666.963724.peg.2815) or (fig|6666666.963724.peg.555 and unknown gene and fig|6666666.963724.peg.2815 and fig|6666666.963724.peg.555 and fig|6666666.963724.peg.2816) or (fig|6666666.963724.peg.2045 and fig|6666666.963724.peg.2045)

24. trehalose transport via PEP:Pyr PTS
   Phosphoenolpyruvate [cytosol_0] + TRHL [extracellular_0] ⇌ Pyruvate [cytosol_0] + Trehalose 6-phosphate [cytosol_0]
   Genes: unknown gene and fig|6666666.963724.peg.4181 and fig|6666666.963724.peg.4181 and fig|6666666.963724.peg.2816

25. Glucose-6-phosphate transport via phosphate antiport
   2 Phosphate [cytosol_0] + D-glucose-6-phosphate [extracellular_0] ⇌ 2 Phosphate [extracellular_0] + D-glucose-6-phosphate [cytosol_0]
   Genes: fig|6666666.963724.peg.3805

26. Mannose-6-phosphate transport via phosphate antiport
   2 Phosphate [cytosol_0] + D-mannose-6-phosphate [extracellular_0] ⇌ 2 Phosphate [extracellular_0] + D-mannose-6-phosphate [cytosol_0]
   Genes: fig|6666666.963724.peg.3805

27. THRt2
   H+ [extracellular_0] + L-Threonine [extracellular_0] ⇌ H+ [cytosol_0] + L-Threonine [cytosol_0]
   Genes: fig|6666666.963724.peg.2303

28. Cadmium translocating P type ATPase, EC 3.6.3.3, 3.6.3.46, 3.A.3.-.-
   H2O [cytosol_0] + ATP [cytosol_0] + Cd2+ [cytosol_0] → ADP [cytosol_0] + Phosphate [cytosol_0] + H+ [cytosol_0] + Cd2+ [extracellular_0]
   Genes: fig|6666666.963724.peg.889 or fig|6666666.963724.peg.283 or fig|6666666.963724.peg.4004

29. Cob(1)alamin transport via ABC system, EC 3.6.3.33
   H2O [cytosol_0] + ATP [cytosol_0] + Cbl [extracellular_0] → ADP [cytosol_0] + Phosphate [cytosol_0] + H+ [cytosol_0] + Cbl [cytosol_0]
   Genes: unknown genes and fig|6666666.963724.peg.4120

30. Lysine/Cadaverine antiporter
   L-Lysine [extracellular_0] + H+ [extracellular_0] + Cadaverine [cytosol_0] ⇌ L-Lysine [cytosol_0] + H+ [cytosol_0] + Cadaverine [extracellular_0]
   Genes: fig|6666666.963724.peg.810

31. L-lysine reversible transport via proton symport
   L-Lysine [extracellular_0] + H+ [extracellular_0] ⇌ L-Lysine [cytosol_0] + H+ [cytosol_0]
   Genes: fig|6666666.963724.peg.2150

32. INSt2r
   H+ [extracellular_0] + Inosine [extracellular_0] ⇌ H+ [cytosol_0] + Inosine [cytosol_0]
   Genes: fig|6666666.963724.peg.1672

33. ATP phosphohydrolase glycerol 3 phosphate importing, EC 3.6.3.20, 7.6.2.j
   H2O [cytosol_0] + ATP [cytosol_0] + Glycerol-3-phosphate [extracellular_0] → ADP [cytosol_0] + Phosphate [cytosol_0] + H+ [cytosol_0] + Glycerol-3-phosphate [cytosol_0]
   Genes: fig|6666666.963724.peg.866 or fig|6666666.963724.peg.867 or fig|6666666.963724.peg.868

34. glycerol-3-phosphate transport in via proton symport
   H+ [extracellular_0] + Glycerol-3-phosphate [extracellular_0] ⇌ H+ [cytosol_0] + Glycerol-3-phosphate [cytosol_0]
   Genes: fig|6666666.963724.peg.3650

35. H2Ot5
   H2O [cytosol_0] → H2O [extracellular_0]
   Genes: unknown gene

36. Na plus glutamate symport
   L-Glutamate [extracellular_0] + Na+ [extracellular_0] ⇌ L-Glutamate [cytosol_0] + Na+ [cytosol_0]
   Genes: fig|6666666.963724.peg.3764

37. Glucose dehydrogenase (ubiquinone-8 as acceptor)
   H2O [cytosol_0] + D-Glucose [cytosol_0] + Ubiquinone-8 [extracellular_0] → H+ [cytosol_0] + GLCN [cytosol_0] + Ubiquinol-8 [extracellular_0]
   Genes: fig|6666666.963724.peg.2481

38. D gluconate transport via proton symport reversible
   H+ [extracellular_0] + GLCN [extracellular_0] ⇌ H+ [cytosol_0] + GLCN [cytosol_0]
   Genes: fig|6666666.963724.peg.4151 or fig|6666666.963724.peg.975

39. Transport of cytidine extracellular
   H+ [extracellular_0] + Cytidine [extracellular_0] ⇌ H+ [cytosol_0] + Cytidine [cytosol_0]
   Genes: fig|6666666.963724.peg.1672

40. calcium transport in/out via proton antiporter, EC 2.A.19.-.-
   Ca2+ [cytosol_0] + H+ [extracellular_0] ⇌ Ca2+ [extracellular_0] + H+ [cytosol_0]
   Genes: fig|6666666.963724.peg.4392

41. NAD(P) transhydrogenase, EC 1.6.1.1
   NADH [cytosol_0] + NADP [cytosol_0] + 2 H+ [extracellular_0] ⇌ NAD [cytosol_0] + NADPH [cytosol_0] + 2 H+ [cytosol_0]
   Genes: (fig|6666666.963724.peg.2062 and unknown gene) or fig|6666666.963724.peg.4124

42. L-idonate transport via proton symport, reversible, EC 3.6.3.-
   H+ [extracellular_0] + L-Idonate [extracellular_0] ⇌ H+ [cytosol_0] + L-Idonate [cytosol_0]
   Genes: fig|6666666.963724.peg.4151

43. Transport of thymidine extracellular
   H+ [extracellular_0] + Thymidine [extracellular_0] ⇌ H+ [cytosol_0] + Thymidine [cytosol_0]
   Genes: fig|6666666.963724.peg.1672

44. transport of (r)-3-hydroxybutanoate [extraorganism-cytosol](passive)
   (R)-3-Hydroxybutanoate [extracellular_0] ⇌ (R)-3-Hydroxybutanoate [cytosol_0]
   Genes: fig|6666666.963724.peg.1841

45. Ammonia transport via diffusion
   NH3 [extracellular_0] ⇌ NH3 [cytosol_0]
   Genes: fig|6666666.963724.peg.3967

46. Xanthosine transport via proton symport
   H+ [extracellular_0] + Xanthosine [extracellular_0] ⇌ H+ [cytosol_0] + Xanthosine [cytosol_0]
   Genes: fig|6666666.963724.peg.2828

47. nickel transport via ABC system, EC 3.6.3.24, 7.2.2.i
   H2O [cytosol_0] + ATP [cytosol_0] + Ni2+ [extracellular_0] → ADP [cytosol_0] + Phosphate [cytosol_0] + H+ [cytosol_0] + Ni2+ [cytosol_0]
   Genes: fig|6666666.963724.peg.1018

48. NMN permease
   Nicotinamide ribonucleotide [extracellular_0] ⇌ Nicotinamide ribonucleotide [cytosol_0]
   Genes: fig|6666666.963724.peg.1291

49. Proline specific permease
   H+ [extracellular_0] + GABA [extracellular_0] ⇌ H+ [cytosol_0] + GABA [cytosol_0]
   Genes: fig|6666666.963724.peg.1029

50. nonpolar amino acid transporting ATPase, EC 3.6.3.22
   H2O [cytosol_0] + ATP [cytosol_0] + L-Methionine [extracellular_0] → ADP [cytosol_0] + Phosphate [cytosol_0] + L-Methionine [cytosol_0] + H+ [cytosol_0]
   Genes: (fig|6666666.963724.peg.2541 or fig|6666666.963724.peg.4019) and unknown gene and (fig|6666666.963724.peg.2540 or fig|6666666.963724.peg.4017)

51. cytochrome oxidase bo3 (ubiquinol-8: 2.5 protons)
   0.5 O2 [cytosol_0] + 2.5 H+ [cytosol_0] + Ubiquinol-8 [cytosol_0] → H2O [cytosol_0] + 2.5 H+ [extracellular_0] + Ubiquinone-8 [cytosol_0]
   Genes: fig|6666666.963724.peg.3944 or fig|6666666.963724.peg.3942 or fig|6666666.963724.peg.3941 or fig|6666666.963724.peg.3943 or ((fig|6666666.963724.peg.1303 or fig|6666666.963724.peg.4416 or fig|6666666.963724.peg.290) and (fig|6666666.963724.peg.291 or fig|6666666.963724.peg.1302 or fig|6666666.963724.peg.4417)) or (fig|6666666.963724.peg.1315 and unknown genes

52. Transport of deoxyadenosine extracellular
   H+ [extracellular_0] + Deoxyadenosine [extracellular_0] ⇌ H+ [cytosol_0] + Deoxyadenosine [cytosol_0]
   Genes: fig|6666666.963724.peg.1672 and unknown gene

53. zinc transport via ABC system, EC 3.A.1.15.-, 7.2.2.s
   H2O [cytosol_0] + ATP [cytosol_0] + Zn2+ [extracellular_0] → ADP [cytosol_0] + Phosphate [cytosol_0] + Zn2+ [cytosol_0] + H+ [cytosol_0]
   Genes: unknown gene and (fig|6666666.963724.peg.1440 or fig|6666666.963724.peg.4577) and unknown gene

54. Uridine permease
   H+ [extracellular_0] + Uridine [extracellular_0] ⇌ H+ [cytosol_0] + Uridine [cytosol_0]
   Genes: fig|6666666.963724.peg.1672

55. Hexadecanoate transport via proton symport
   H+ [extracellular_0] + Palmitate [extracellular_0] ⇌ H+ [cytosol_0] + Palmitate [cytosol_0]
   Genes: fig|6666666.963724.peg.2857

56. ATP phosphohydrolase polar amino acid importing, EC 3.6.3.21
   H2O [cytosol_0] + ATP [cytosol_0] + L-Histidine [extracellular_0] → ADP [cytosol_0] + Phosphate [cytosol_0] + H+ [cytosol_0] + L-Histidine [cytosol_0]
   Genes: fig|6666666.963724.peg.2897 or fig|6666666.963724.peg.2899 or fig|6666666.963724.peg.2898

57. Transport of deoxycytidine extracellular
   H+ [extracellular_0] + Deoxycytidine [extracellular_0] ⇌ H+ [cytosol_0] + Deoxycytidine [cytosol_0]
   Genes: fig|6666666.963724.peg.1672

58. melibiose transport in via symport
   H+ [extracellular_0] + Melibiose [extracellular_0] ⇌ H+ [cytosol_0] + Melibiose [cytosol_0]
   Genes: fig|6666666.963724.peg.3104

59. 2-dehydro-3-deoxy-D-gluconate transport via proton symport, reversible
   H+ [extracellular_0] + 2-keto-3-deoxygluconate [extracellular_0] ⇌ H+ [cytosol_0] + 2-keto-3-deoxygluconate [cytosol_0]
   Genes: fig|6666666.963724.peg.1380

60. D serine transport via proton symport, EC 2.A.3.1.-
   H+ [extracellular_0] + D-Serine [extracellular_0] ⇌ H+ [cytosol_0] + D-Serine [cytosol_0]
   Genes: fig|6666666.963724.peg.3003

61. spermidine transport via ABC system, EC 3.6.3.31
   H2O [cytosol_0] + ATP [cytosol_0] + Spermidine [extracellular_0] → ADP [cytosol_0] + Phosphate [cytosol_0] + H+ [cytosol_0] + Spermidine [cytosol_0]
   Genes: unknown gene and fig|6666666.963724.peg.1820 and unknown genes and fig|6666666.963724.peg.1822 and fig|6666666.963724.peg.1821

62. SERt2, EC 2.A.42.-.-
   L-Serine [extracellular_0] + H+ [extracellular_0] ⇌ L-Serine [cytosol_0] + H+ [cytosol_0]
   Genes: fig|6666666.963724.peg.3003 or fig|6666666.963724.peg.1222

63. Pantothenate sodium symporter
   PAN [extracellular_0] + Na+ [extracellular_0] ⇌ PAN [cytosol_0] + Na+ [cytosol_0]
   Genes: fig|6666666.963724.peg.916

64. ferrichrome transport via ABC system
   H2O [cytosol_0] + ATP [cytosol_0] + Ferrichrome [extracellular_0] → ADP [cytosol_0] + Phosphate [cytosol_0] + H+ [cytosol_0] + Ferrichrome [cytosol_0]
   Genes: (fig|6666666.963724.peg.243 or fig|6666666.963724.peg.244) and unknown gene and (fig|6666666.963724.peg.4495 or fig|6666666.963724.peg.756) and fig|6666666.963724.peg.242

65. D methionine transport via ABC system, EC 7.4.2.j
   H2O [cytosol_0] + ATP [cytosol_0] + D-Methionine [extracellular_0] → ADP [cytosol_0] + Phosphate [cytosol_0] + H+ [cytosol_0] + D-Methionine [cytosol_0]
   Genes: (fig|6666666.963724.peg.2541 or fig|6666666.963724.peg.4019) and unknown gene and (fig|6666666.963724.peg.2540 or fig|6666666.963724.peg.4017)

66. Aspartate-H+ symport
   L-Aspartate [extracellular_0] + H+ [extracellular_0] ⇌ L-Aspartate [cytosol_0] + H+ [cytosol_0]
   Genes: unknown gene and fig|6666666.963724.peg.3102

67. formate dehydrogenase (quinone-8: 2 protons), EC 1.2.2.1
   Formate [cytosol_0] + 3 H+ [cytosol_0] + Ubiquinone-8 [cytosol_0] → CO2 [cytosol_0] + 2 H+ [extracellular_0] + Ubiquinol-8 [cytosol_0]
   Genes: fig|6666666.963724.peg.32 and (fig|6666666.963724.peg.30 or fig|6666666.963724.peg.29) and (fig|6666666.963724.peg.2594 or fig|6666666.963724.peg.2595) and fig|6666666.963724.peg.2592 and fig|6666666.963724.peg.2593 and fig|6666666.963724.peg.31 and (fig|6666666.963724.peg.4802 or fig|6666666.963724.peg.3119)

68. L-alanine transport in via proton symport
   L-Alanine [extracellular_0] + H+ [extracellular_0] ⇌ L-Alanine [cytosol_0] + H+ [cytosol_0]
   Genes: fig|6666666.963724.peg.3553

69. deoxyguanosine transport in via proton symport
   H+ [extracellular_0] + Deoxyguanosine [extracellular_0] ⇌ H+ [cytosol_0] + Deoxyguanosine [cytosol_0]
   Genes: fig|6666666.963724.peg.1672

70. putrescine transport via ABC system, EC 3.6.3.31
   H2O [cytosol_0] + ATP [cytosol_0] + Putrescine [extracellular_0] → ADP [cytosol_0] + Phosphate [cytosol_0] + H+ [cytosol_0] + Putrescine [cytosol_0]
   Genes: fig|6666666.963724.peg.1821 and fig|6666666.963724.peg.1822 and unknown genes and fig|6666666.963724.peg.1820 and unknown gene

71. D glucuronate transport via proton symport reversible, EC 2.A.1.14.-
   H+ [extracellular_0] + Glucuronate [extracellular_0] ⇌ H+ [cytosol_0] + Glucuronate [cytosol_0]
   Genes: fig|6666666.963724.peg.1635

72. Xanthine ion-coupled transport, EC 2.A.40.-.-
   H+ [extracellular_0] + XAN [extracellular_0] ⇌ H+ [cytosol_0] + XAN [cytosol_0]
   Genes: fig|6666666.963724.peg.3766

73. NADH dehydrogenase (ubiquinone-8 & 3.5 protons), EC 1.6.5.3
   NADH [cytosol_0] + 4.5 H+ [cytosol_0] + Ubiquinone-8 [cytosol_0] ⇌ NAD [cytosol_0] + 3.5 H+ [extracellular_0] + Ubiquinol-8 [cytosol_0]
   Genes: fig|6666666.963724.peg.3610 and fig|6666666.963724.peg.3512 and fig|6666666.963724.peg.3614 and fig|6666666.963724.peg.3611 and fig|6666666.963724.peg.3513 and fig|6666666.963724.peg.3514 and fig|6666666.963724.peg.3513 and fig|6666666.963724.peg.3612 and (fig|6666666.963724.peg.3515 or fig|6666666.963724.peg.3607) and fig|6666666.963724.peg.3609 and fig|6666666.963724.peg.3511 and fig|6666666.963724.peg.3615 and fig|6666666.963724.peg.3608 and fig|6666666.963724.peg.3613

74. L-asparagine transport in via proton symport
   H+ [extracellular_0] + L-Asparagine [extracellular_0] ⇌ H+ [cytosol_0] + L-Asparagine [cytosol_0]
   Genes: fig|6666666.963724.peg.3102

75. allantoin transport in via proton symport
   H+ [extracellular_0] + Allantoin [extracellular_0] ⇌ H+ [cytosol_0] + Allantoin [cytosol_0]
   Genes: fig|6666666.963724.peg.4028

76. 3-phenylpropionate transport via proton symport, reversible
   H+ [extracellular_0] + Phenylpropanoate [extracellular_0] ⇌ H+ [cytosol_0] + Phenylpropanoate [cytosol_0]
   Genes: fig|6666666.963724.peg.815

77. deoxyinosine transport in via proton symport
   H+ [extracellular_0] + Deoxyinosine [extracellular_0] ⇌ H+ [cytosol_0] + Deoxyinosine [cytosol_0]
   Genes: fig|6666666.963724.peg.1672

78. ATP phosphohydrolase disaccharide importing, EC 3.6.3.18
   H2O [cytosol_0] + ATP [cytosol_0] + Amylotriose [extracellular_0] → ADP [cytosol_0] + Phosphate [cytosol_0] + H+ [cytosol_0] + Amylotriose [cytosol_0]
   Genes: fig|6666666.963724.peg.4860 or unknown genes and fig|6666666.963724.peg.4861)

79. D galacturonate transport via proton symport reversible, EC 2.A.1.14.-
   H+ [extracellular_0] + D-Galacturonate [extracellular_0] ⇌ H+ [cytosol_0] + D-Galacturonate [cytosol_0]
   Genes: fig|6666666.963724.peg.1635

80. D alanine transport via proton symport, EC 2.A.3.1.-
   H+ [extracellular_0] + D-Alanine [extracellular_0] ⇌ H+ [cytosol_0] + D-Alanine [cytosol_0]
   Genes: fig|6666666.963724.peg.3003 or (fig|6666666.963724.peg.3003 and unknown gene)

81. D-galactose transport in via proton symport
   H+ [extracellular_0] + Galactose [extracellular_0] ⇌ H+ [cytosol_0] + Galactose [cytosol_0]
   Genes: fig|6666666.963724.peg.3810 or fig|6666666.963724.peg.1696

82. cytosine transport in via proton symport
   H+ [extracellular_0] + Cytosine [extracellular_0] ⇌ H+ [cytosol_0] + Cytosine [cytosol_0]
   Genes: unknown gene and fig|6666666.963724.peg.4103

83. Na+/malate symporter
   L-Malate [extracellular_0] + Na+ [extracellular_0] ⇌ L-Malate [cytosol_0] + Na+ [cytosol_0]
   Genes: fig|6666666.963724.peg.1600

84. Maltose permease MAL31, EC 2.A.56.-.-
   H+ [extracellular_0] + L-Malate [extracellular_0] ⇌ H+ [cytosol_0] + L-Malate [cytosol_0]
   Genes: fig|6666666.963724.peg.3102 or fig|6666666.963724.peg.1600

85. K plus importing ATPase, EC 3.6.3.10, 3.6.3.12, 7.2.2.d
   H2O [cytosol_0] + ATP [cytosol_0] + K+ [extracellular_0] → ADP [cytosol_0] + Phosphate [cytosol_0] + H+ [cytosol_0] + K+ [cytosol_0]
   Genes: fig|6666666.963724.peg.1328 or fig|6666666.963724.peg.1327 or fig|6666666.963724.peg.1329

86. Maltose-ABC transport, EC 3.6.3.18, 3.6.3.19, 3.A.1.1.-
   H2O [cytosol_0] + ATP [cytosol_0] + Maltose [extracellular_0] → ADP [cytosol_0] + Phosphate [cytosol_0] + H+ [cytosol_0] + Maltose [cytosol_0]
   Genes: fig|6666666.963724.peg.4860 or fig|6666666.963724.peg.4861

87. L-lactate reversible transport via proton symport
   H+ [extracellular_0] + L-Lactate [extracellular_0] ⇌ H+ [cytosol_0] + L-Lactate [cytosol_0]
   Genes: fig|6666666.963724.peg.1967

88. Inorganic phosphate transporter, EC 2.A.20.-.-
   Phosphate [cytosol_0] + H+ [cytosol_0] → Phosphate [extracellular_0] + H+ [extracellular_0]
   Genes: fig|6666666.963724.peg.1532

89. L-tryptophan transport in via proton symport, EC 2.A.3.1.-
   L-Tryptophan [extracellular_0] + H+ [extracellular_0] ⇌ L-Tryptophan [cytosol_0] + H+ [cytosol_0]
   Genes: (fig|6666666.963724.peg.2334 or fig|6666666.963724.peg.2335) or fig|6666666.963724.peg.2459

90. sulfate transporting ATPase, EC 3.6.3.25
   H2O [cytosol_0] + ATP [cytosol_0] + Sulfate [extracellular_0] → ADP [cytosol_0] + Phosphate [cytosol_0] + Sulfate [cytosol_0] + H+ [cytosol_0]
   Genes: fig|6666666.963724.peg.2820 or (fig|6666666.963724.peg.2805 and fig|6666666.963724.peg.2806 and fig|6666666.963724.peg.2804 and fig|6666666.963724.peg.2807)

91. ATP phosphohydrolase ferric ion transporting, EC 3.6.3.30, 7.2.2.e
   H2O [cytosol_0] + ATP [cytosol_0] + fe3 [extracellular_0] → ADP [cytosol_0] + Phosphate [cytosol_0] + H+ [cytosol_0] + fe3 [cytosol_0]
   Genes: unknown gene

92. Proton sodium antiport
   H+ [cytosol_0] + Na+ [extracellular_0] ⇌ H+ [extracellular_0] + Na+ [cytosol_0]
   Genes: fig|6666666.963724.peg.3591 or (unknown gene and fig|6666666.963724.peg.2580)

93. Nitrate reductase (Menaquinol-8)
   2 H+ [cytosol_0] + Nitrate [cytosol_0] + Menaquinol 8 [cytosol_0] ⇌ H2O [cytosol_0] + 2 H+ [extracellular_0] + Nitrite [cytosol_0] + Menaquinone 8 [cytosol_0]
   Genes: fig|6666666.963724.peg.3861 or ((fig|6666666.963724.peg.4383 or fig|6666666.963724.peg.2605) and (fig|6666666.963724.peg.4382 or fig|6666666.963724.peg.2606) and (fig|6666666.963724.peg.2604 or fig|6666666.963724.peg.4384) and (fig|6666666.963724.peg.4385 or fig|6666666.963724.peg.1436 or fig|6666666.963724.peg.2603))

94. Tetradecanoate transport via proton symport
   H+ [extracellular_0] + Myristic acid [extracellular_0] ⇌ H+ [cytosol_0] + Myristic acid [cytosol_0]
   Genes: fig|6666666.963724.peg.2857

95. manganese transport in via proton symport, EC 2.A.55.-.-
   Mn2+ [extracellular_0] + H+ [extracellular_0] → Mn2+ [cytosol_0] + H+ [cytosol_0]
   Genes: fig|6666666.963724.peg.2836

96. cobalt transport in/out via permease (no H+)
   Co2+ [cytosol_0] ⇌ Co2+ [extracellular_0]
   Genes: fig|6666666.963724.peg.3296

97. Guanosine ion-coupled transport
   H+ [extracellular_0] + Guanosine [extracellular_0] ⇌ H+ [cytosol_0] + Guanosine [cytosol_0]
   Genes: fig|6666666.963724.peg.1672

98. Nitrate reductase (Ubiquinol-8), EC 1.7.99.4
   2 H+ [cytosol_0] + Nitrate [cytosol_0] + Ubiquinol-8 [cytosol_0] → H2O [cytosol_0] + 2 H+ [extracellular_0] + Nitrite [cytosol_0] + Ubiquinone-8 [cytosol_0]
   Genes: ((fig|6666666.963724.peg.1436 or fig|6666666.963724.peg.4385 or fig|6666666.963724.peg.2603) and (fig|6666666.963724.peg.2604 or fig|6666666.963724.peg.4384) and (fig|6666666.963724.peg.2606 or fig|6666666.963724.peg.4382) and (fig|6666666.963724.peg.2605 or fig|6666666.963724.peg.4383)) or (fig|6666666.963724.peg.3701 and fig|6666666.963724.peg.3702 and fig|6666666.963724.peg.3703 and fig|6666666.963724.peg.3704)

99. L-methionine S-oxide transport via ABC system
   H2O [cytosol_0] + ATP [cytosol_0] + L-Methionine S-oxide [extracellular_0] → ADP [cytosol_0] + Phosphate [cytosol_0] + H+ [cytosol_0] + L-Methionine S-oxide [cytosol_0]
   Genes: unknown gene and (fig|6666666.963724.peg.4019 or fig|6666666.963724.peg.2541) and (fig|6666666.963724.peg.4017 or fig|6666666.963724.peg.2540)

100. chlorideion transport out via diffusion
   Cl- [cytosol_0] ⇌ Cl- [extracellular_0]
   Genes: fig|6666666.963724.peg.2841

101. Transport of a ketoglutarate extracellular, EC 2.A.1.6.-
   2-Oxoglutarate [extracellular_0] + H+ [extracellular_0] ⇌ 2-Oxoglutarate [cytosol_0] + H+ [cytosol_0]
   Genes: fig|6666666.963724.peg.1600 or (fig|6666666.963724.peg.4202 or fig|6666666.963724.peg.766)

102. Mercury (Hg+2) ABC transporter
   H2O [cytosol_0] + ATP [cytosol_0] + Hg2+ [cytosol_0] → ADP [cytosol_0] + Phosphate [cytosol_0] + H+ [cytosol_0] + Hg2+ [extracellular_0]
   Genes: fig|6666666.963724.peg.4004 or fig|6666666.963724.peg.283 or fig|6666666.963724.peg.889

103. ethanolamine transport in/out via proton symport, EC 2.A.3.5.-
   H+ [extracellular_0] + Aminoethanol [extracellular_0] ⇌ H+ [cytosol_0] + Aminoethanol [cytosol_0]
   Genes: fig|6666666.963724.peg.2789 or fig|6666666.963724.peg.1434

104. phosphate transport inout via three Na plus symporter, EC 2.A.58.-.-
   Phosphate [extracellular_0] + 3 Na+ [extracellular_0] ⇌ Phosphate [cytosol_0] + 3 Na+ [cytosol_0]
   Genes: fig|6666666.963724.peg.3845

105. ATP phosphohydrolase polar amino acid importing, EC 3.6.3.21, 3.A.1.3.-
   H2O [cytosol_0] + ATP [cytosol_0] + L-Arginine [extracellular_0] → ADP [cytosol_0] + Phosphate [cytosol_0] + L-Arginine [cytosol_0] + H+ [cytosol_0]
   Genes: fig|6666666.963724.peg.1811 or fig|6666666.963724.peg.1809 or fig|6666666.963724.peg.1812

106. cytochrome oxidase bd (menaquinol-8: 2 protons)
   0.5 O2 [cytosol_0] + 2 H+ [cytosol_0] + Menaquinol 8 [cytosol_0] → H2O [cytosol_0] + 2 H+ [extracellular_0] + Menaquinone 8 [cytosol_0]
   Genes: fig|6666666.963724.peg.3944 or (fig|6666666.963724.peg.1303 or fig|6666666.963724.peg.290 or fig|6666666.963724.peg.4416) or fig|6666666.963724.peg.3942 or (fig|6666666.963724.peg.291 or fig|6666666.963724.peg.1302 or fig|6666666.963724.peg.4417) or fig|6666666.963724.peg.1315 or fig|6666666.963724.peg.3941 or fig|6666666.963724.peg.3943

107. thiosulfate transport via ABC system, EC 3.6.3.25, 7.3.2.d
   H2O [cytosol_0] + ATP [cytosol_0] + H2S2O3 [extracellular_0] → ADP [cytosol_0] + Phosphate [cytosol_0] + H+ [cytosol_0] + H2S2O3 [cytosol_0]
   Genes: fig|6666666.963724.peg.2804 or fig|6666666.963724.peg.2807

108. maltohexaose transport via ABC system
   H2O [cytosol_0] + ATP [cytosol_0] + Maltohexaose [extracellular_0] → ADP [cytosol_0] + Phosphate [cytosol_0] + H+ [cytosol_0] + Maltohexaose [cytosol_0]
   Genes: fig|6666666.963724.peg.4860 or fig|6666666.963724.peg.4861

109. TYRt6, EC 2.A.3.1.-
   H+ [extracellular_0] + L-Tyrosine [extracellular_0] ⇌ H+ [cytosol_0] + L-Tyrosine [cytosol_0]
   Genes: fig|6666666.963724.peg.2459 or fig|6666666.963724.peg.1488

110. ABC type manganese permease complex, EC 3.6.3.35, 3.A.1.15.-, 7.2.2.c
   H2O [cytosol_0] + ATP [cytosol_0] + Mn2+ [extracellular_0] → ADP [cytosol_0] + Phosphate [cytosol_0] + Mn2+ [cytosol_0] + H+ [cytosol_0]
   Genes: fig|6666666.963724.peg.1100 and fig|6666666.963724.peg.1102 and fig|6666666.963724.peg.1099 and fig|6666666.963724.peg.1101

111. O2 transport via diffusion
   O2 [extracellular_0] ⇌ O2 [cytosol_0]
   Genes: unknown gene

112. Uracil permease, EC 2.A.40.-.-
   H+ [extracellular_0] + Uracil [extracellular_0] ⇌ H+ [cytosol_0] + Uracil [cytosol_0]
   Genes: fig|6666666.963724.peg.2765

113. ATP phosphohydrolase polar amino acid importing, EC 3.6.3.21, 7.4.2.1
   H2O [cytosol_0] + ATP [cytosol_0] + L-Glutamine [extracellular_0] → ADP [cytosol_0] + Phosphate [cytosol_0] + L-Glutamine [cytosol_0] + H+ [cytosol_0]
   Genes: fig|6666666.963724.peg.1879

114. Octadecanoate transport via proton symport
   H+ [extracellular_0] + ocdca [extracellular_0] ⇌ H+ [cytosol_0] + ocdca [cytosol_0]
   Genes: fig|6666666.963724.peg.2857

115. Potassium uptake, EC 1.A.1.-.-
   K+ [extracellular_0] ⇌ K+ [cytosol_0]
   Genes: fig|6666666.963724.peg.1880

116. L-rhamnose transport via proton symport
   H+ [extracellular_0] + L-Rhamnose [extracellular_0] ⇌ H+ [cytosol_0] + L-Rhamnose [cytosol_0]
   Genes: fig|6666666.963724.peg.14

117. thiamine transport via ABC system, EC 7.6.2.p
   H2O [cytosol_0] + ATP [cytosol_0] + Thiamin [extracellular_0] → ADP [cytosol_0] + Phosphate [cytosol_0] + H+ [cytosol_0] + Thiamin [cytosol_0]
   Genes: fig|6666666.963724.peg.2408 and fig|6666666.963724.peg.2409 and fig|6666666.963724.peg.2407

118. PHEt6, EC 2.A.3.1.-
   L-Phenylalanine [extracellular_0] + H+ [extracellular_0] ⇌ L-Phenylalanine [cytosol_0] + H+ [cytosol_0]
   Genes: fig|6666666.963724.peg.4880 and fig|6666666.963724.peg.2459

119. Fucose 1-phosphate transport via phosphate antiport
   2 Phosphate [cytosol_0] + L-Fucose 1-phosphate [extracellular_0] ⇌ 2 Phosphate [extracellular_0] + L-Fucose 1-phosphate [cytosol_0]
   Genes: fig|6666666.963724.peg.3805

120. Myo inositol transporter 1
   H+ [extracellular_0] + L-Inositol [extracellular_0] ⇌ H+ [cytosol_0] + L-Inositol [cytosol_0]
   Genes: fig|6666666.963724.peg.2980 or fig|6666666.963724.peg.2978

121. CO2 transporter via diffusion
   CO2 [extracellular_0] ⇌ CO2 [cytosol_0]
   Genes: unknown gene

122. Transport of succinate extracellular, EC 2.A.56.-.-
   Succinate [extracellular_0] + H+ [extracellular_0] ⇌ Succinate [cytosol_0] + H+ [cytosol_0]
   Genes: fig|6666666.963724.peg.1596 or fig|6666666.963724.peg.3102 or fig|6666666.963724.peg.1407

123. Citrate transport via succinate antiport
   Succinate [cytosol_0] + Citrate [extracellular_0] ⇌ Succinate [extracellular_0] + Citrate [cytosol_0]
   Genes: fig|6666666.963724.peg.1417

124. Na plus Proline L symporter
   L-Proline [extracellular_0] + Na+ [extracellular_0] ⇌ L-Proline [cytosol_0] + Na+ [cytosol_0]
   Genes: fig|6666666.963724.peg.476

125. EX_pro_L_e
   L-Proline [cytosol_0] ⇌ L-Proline [extracellular_0]
   Genes: fig|6666666.963724.peg.3114

126. L-proline transport in via proton symport
   H+ [extracellular_0] + L-Proline [extracellular_0] ⇌ H+ [cytosol_0] + L-Proline [cytosol_0]
   Genes: fig|6666666.963724.peg.3114

127. Copper transport via ABC system
   H2O [cytosol_0] + ATP [cytosol_0] + Cu2+ [extracellular_0] → ADP [cytosol_0] + Phosphate [cytosol_0] + Cu2+ [cytosol_0] + H+ [cytosol_0]
   Genes: fig|6666666.963724.peg.889 or fig|6666666.963724.peg.283 or fig|6666666.963724.peg.4004

128. Copper transporting ATPase, EC 3.6.3.-, 3.6.3.4, 3.A.3.-.-
   H2O [cytosol_0] + ATP [cytosol_0] + Cu2+ [cytosol_0] → ADP [cytosol_0] + Phosphate [cytosol_0] + Cu2+ [extracellular_0] + H+ [cytosol_0]
   Genes: fig|6666666.963724.peg.889 or fig|6666666.963724.peg.283 or fig|6666666.963724.peg.4004

129. Mg2 plus importing ATPase, EC 3.6.3.2, 7.2.2.m
   H2O [cytosol_0] + ATP [cytosol_0] + Mg [extracellular_0] → ADP [cytosol_0] + Phosphate [cytosol_0] + H+ [cytosol_0] + Mg [cytosol_0]
   Genes: unknown gene

130. magnesium transport in/out via permease (no H+), EC 1.A.35.-.-
   Mg [cytosol_0] ⇌ Mg [extracellular_0]
   Genes: fig|6666666.963724.peg.3296

Genes: fig|6666666.963724.peg.1672, fig|6666666.963724.peg.1596, fig|6666666.963724.peg.3102, fig|6666666.963724.peg.1407, fig|6666666.963724.peg.1086, fig|6666666.963724.peg.4416, fig|6666666.963724.peg.290, fig|6666666.963724.peg.1303, fig|6666666.963724.peg.1085, fig|6666666.963724.peg.1087, fig|6666666.963724.peg.1084, fig|6666666.963724.peg.1088, fig|6666666.963724.peg.1089, fig|6666666.963724.peg.2540, fig|6666666.963724.peg.4017, fig|6666666.963724.peg.2541, fig|6666666.963724.peg.4019, fig|6666666.963724.peg.4004, fig|6666666.963724.peg.283, fig|6666666.963724.peg.889, fig|6666666.963724.peg.3003, fig|6666666.963724.peg.3553, fig|6666666.963724.peg.1532, fig|6666666.963724.peg.1334, fig|6666666.963724.peg.2816, fig|6666666.963724.peg.2303, fig|6666666.963724.peg.476, fig|6666666.963724.peg.4120, fig|6666666.963724.peg.810, fig|6666666.963724.peg.3433, fig|6666666.963724.peg.2146, fig|6666666.963724.peg.2144, fig|6666666.963724.peg.866, fig|6666666.963724.peg.867, fig|6666666.963724.peg.868, fig|6666666.963724.peg.3764, fig|6666666.963724.peg.2481, fig|6666666.963724.peg.4392, fig|6666666.963724.peg.3650, fig|6666666.963724.peg.2062, fig|6666666.963724.peg.4124, fig|6666666.963724.peg.4151, fig|6666666.963724.peg.1974, fig|6666666.963724.peg.1841, fig|6666666.963724.peg.975, fig|6666666.963724.peg.3967, fig|6666666.963724.peg.2828, fig|6666666.963724.peg.2059, fig|6666666.963724.peg.4170, fig|6666666.963724.peg.1018, fig|6666666.963724.peg.4860, fig|6666666.963724.peg.2045, fig|6666666.963724.peg.1291, fig|6666666.963724.peg.1029, fig|6666666.963724.peg.3805, fig|6666666.963724.peg.3944, fig|6666666.963724.peg.3942, fig|6666666.963724.peg.3941, fig|6666666.963724.peg.3943, fig|6666666.963724.peg.291, fig|6666666.963724.peg.1302, fig|6666666.963724.peg.4417, fig|6666666.963724.peg.1315, fig|6666666.963724.peg.1440, fig|6666666.963724.peg.4577, fig|6666666.963724.peg.2857, fig|6666666.963724.peg.2897, fig|6666666.963724.peg.2899, fig|6666666.963724.peg.2898, fig|6666666.963724.peg.3104, fig|6666666.963724.peg.94, fig|6666666.963724.peg.2316, fig|6666666.963724.peg.2317, fig|6666666.963724.peg.93, fig|6666666.963724.peg.98, fig|6666666.963724.peg.95, fig|6666666.963724.peg.100, fig|6666666.963724.peg.2315, fig|6666666.963724.peg.1380, fig|6666666.963724.peg.1820, fig|6666666.963724.peg.1822, fig|6666666.963724.peg.1821, fig|6666666.963724.peg.1222, fig|6666666.963724.peg.916, fig|6666666.963724.peg.243, fig|6666666.963724.peg.244, fig|6666666.963724.peg.4495, fig|6666666.963724.peg.756, fig|6666666.963724.peg.242, fig|6666666.963724.peg.1351, fig|6666666.963724.peg.32, fig|6666666.963724.peg.30, fig|6666666.963724.peg.29, fig|6666666.963724.peg.2594, fig|6666666.963724.peg.2595, fig|6666666.963724.peg.2592, fig|6666666.963724.peg.2593, fig|6666666.963724.peg.31, fig|6666666.963724.peg.4802, fig|6666666.963724.peg.3119, fig|6666666.963724.peg.1635, fig|6666666.963724.peg.3766, fig|6666666.963724.peg.3610, fig|6666666.963724.peg.3512, fig|6666666.963724.peg.3614, fig|6666666.963724.peg.3611, fig|6666666.963724.peg.3513, fig|6666666.963724.peg.3514, fig|6666666.963724.peg.3612, fig|6666666.963724.peg.3515, fig|6666666.963724.peg.3607, fig|6666666.963724.peg.3609, fig|6666666.963724.peg.3511, fig|6666666.963724.peg.3615, fig|6666666.963724.peg.3608, fig|6666666.963724.peg.3613, fig|6666666.963724.peg.4028, fig|6666666.963724.peg.815, fig|6666666.963724.peg.4861, fig|6666666.963724.peg.1069, fig|6666666.963724.peg.1071, fig|6666666.963724.peg.3810, fig|6666666.963724.peg.1696, fig|6666666.963724.peg.4103, fig|6666666.963724.peg.1600, fig|6666666.963724.peg.1328, fig|6666666.963724.peg.1327, fig|6666666.963724.peg.1329, fig|6666666.963724.peg.4458, fig|6666666.963724.peg.4457, fig|6666666.963724.peg.4456, fig|6666666.963724.peg.1967, fig|6666666.963724.peg.2150, fig|6666666.963724.peg.2334, fig|6666666.963724.peg.2335, fig|6666666.963724.peg.2459, fig|6666666.963724.peg.2820, fig|6666666.963724.peg.2805, fig|6666666.963724.peg.2806, fig|6666666.963724.peg.2804, fig|6666666.963724.peg.2807, fig|6666666.963724.peg.3114, fig|6666666.963724.peg.3591, fig|6666666.963724.peg.2580, fig|6666666.963724.peg.3861, fig|6666666.963724.peg.4383, fig|6666666.963724.peg.2605, fig|6666666.963724.peg.4382, fig|6666666.963724.peg.2606, fig|6666666.963724.peg.2604, fig|6666666.963724.peg.4384, fig|6666666.963724.peg.4385, fig|6666666.963724.peg.1436, fig|6666666.963724.peg.2603, fig|6666666.963724.peg.2836, fig|6666666.963724.peg.3296, fig|6666666.963724.peg.3701, fig|6666666.963724.peg.3702, fig|6666666.963724.peg.3703, fig|6666666.963724.peg.3704, fig|6666666.963724.peg.2841, fig|6666666.963724.peg.4202, fig|6666666.963724.peg.766, fig|6666666.963724.peg.2789, fig|6666666.963724.peg.1434, fig|6666666.963724.peg.555, fig|6666666.963724.peg.2815, fig|6666666.963724.peg.1417, fig|6666666.963724.peg.3845, fig|6666666.963724.peg.1811, fig|6666666.963724.peg.1809, fig|6666666.963724.peg.1812, fig|6666666.963724.peg.4181, fig|6666666.963724.peg.1488, fig|6666666.963724.peg.1100, fig|6666666.963724.peg.1102, fig|6666666.963724.peg.1099, fig|6666666.963724.peg.1101, fig|6666666.963724.peg.2765, fig|6666666.963724.peg.1879, fig|6666666.963724.peg.1880, fig|6666666.963724.peg.14, fig|6666666.963724.peg.2408, fig|6666666.963724.peg.2409, fig|6666666.963724.peg.2407, fig|6666666.963724.peg.4880, fig|6666666.963724.peg.2980, fig|6666666.963724.peg.2978